One subsystem of Path2Models BMID000000142551, a genome-scale metabolic model of Escherichia coli O104:H4 (strain 2009EL-2050): 10 reactions and 12 genes.
The model assigns no subsystems; reactions are grouped by the KEGG pathway of their KEGG reaction, so a group may be only a fragment of its pathway. Arrows are two-way because the pipeline did not curate directions.

1. (S)-3-Hydroxybutanoyl-CoA:NAD+ oxidoreductase, EC 1.1.1.157, 1.1.1.211, 1.1.1.35
   H(+) + NADH(2-) + acetoacetyl-CoA(4-) <=> (S)-3-hydroxybutanoyl-CoA(4-) + NAD(+)  (intracellular)
   Genes: O3M_07740 or O3M_24555 or O3M_13470

2. (S)-3-Hydroxybutanoyl-CoA hydro-lyase, EC 4.2.1.-, 4.2.1.116, 4.2.1.17, 4.2.1.55
   H2O + crotonoyl-CoA(4-) <=> (S)-3-hydroxybutanoyl-CoA(4-)  (intracellular)
   Genes: O3M_07740 or O3M_13480 or O3M_24555

3. Butanoyl-CoA:(acceptor) 2,3-oxidoreductase, EC 1.3.1.44, 1.3.8.1, 1.3.99.2
   H(+) + NADH(2-) + crotonoyl-CoA(4-) <=> butanoyl-CoA + NAD(+)  (intracellular)
   Genes: O3M_20255

4. Acetyl-CoA:acetyl-CoA C-acetyltransferase, EC 2.3.1.16, 2.3.1.9
   CoA + acetoacetyl-CoA(4-) <=> 2 acetyl-CoA(4-)  (intracellular)
   Genes: O3M_05335

5. Acetyl-CoA:N6-hydroxy-L-lysine 6-acetyltransferase, EC 2.3.1.102
   CoA + N(6)-acetyl-N(6)-hydroxy-L-lysine zwitterion <=> acetyl-CoA(4-) + N(6)-hydroxy-L-lysine zwitterion  (intracellular)
   Genes: O3M_22995

6. L-lysine,NADPH:oxygen oxidoreductase (6-hydroxylating), EC 1.14.13.59
   H2O + N(6)-hydroxy-L-lysine zwitterion + NADP(+) <=> dioxygen + NADPH + L-lysinium(1+)  (intracellular)
   Genes: O3M_22985

7. 2-Oxoadipate:lipoamde 2-oxidoreductase(decarboxylating and acceptor-succinylating), EC 1.2.4.2
   2 H(+) + 2-oxoadipate(2-) + Enzyme N6-(lipoyl)lysine <=> CO(2) + [Dihydrolipoyllysine-residue succinyltransferase] S-glutaryldihydrolipoyllysine  (intracellular)
   Genes: O3M_17995

8. Glutaryl-CoA:dihydrolipoamide S-succinyltransferase, EC 2.3.1.61
   dihydrolipoylprotein + glutaryl-CoA(5-) <=> CoA + [Dihydrolipoyllysine-residue succinyltransferase] S-glutaryldihydrolipoyllysine  (intracellular)
   Genes: O3M_17990

9. N2-citryl-N6-acetyl-N6-hydroxy-L-lysine:N6-acetyl-N6-hydroxy-L-lysine ligase (AMP-forming), EC 6.3.2.39
   H(+) + diphosphate(3-) + AMP + aerobactin <=> N(6)-acetyl-N(6)-hydroxy-L-lysine zwitterion + ATP + N(2)-citryl-N(6)-acetyl-N(6)-hydroxylysine  (intracellular)
   Genes: O3M_22990

10. citrate:N6-acetyl-N6-hydroxy-L-lysine ligase (AMP-forming), EC 6.3.2.38
   H(+) + diphosphate(3-) + AMP + N(2)-citryl-N(6)-acetyl-N(6)-hydroxylysine <=> citrate + N(6)-acetyl-N(6)-hydroxy-L-lysine zwitterion + ATP  (intracellular)
   Genes: O3M_23000

Subsystem: Lysine degradation